GECKO model of The Consensus Genome-Scale Metabolic Model of Yeast (SchubertP/DeleteriousGenes): tRNA metabolism
Organism: Saccharomyces cerevisiae S288C
43 reactions and 38 genes.

reaction | equation | compartment | EC | gene rule | PMID
arginyl-tRNA synthetase | ATP + L-arginine + tRNA(Arg) + 0.464737 Arginine--tRNA ligase, cytoplasmic => AMP + Arg-tRNA(Arg) + diphosphate | cytoplasm | 6.1.1.19 | YDR341C | -
Asparaginyl-tRNA synthetase | ATP + L-asparagine + tRNA(Asn) + 17.2625 Asparagine--tRNA ligase, cytoplasmic => AMP + Asn-tRNA(Asn) + diphosphate | cytoplasm | 6.1.1.22 | DED81 | 9605503
asparaginyl-tRNA synthetase, miotchondrial | ATP + L-asparagine + tRNA(Asn) + 4.71389 Asparagine--tRNA ligase, mitochondrial => AMP + Asn-tRNA(Asn) + diphosphate | mitochondrion | 6.1.1.22 | SLM5 | 9605503
Aspartyl-tRNA synthetase | ATP + L-aspartate + tRNA(Asp) + 2.61398 Aspartate--tRNA ligase, cytoplasmic => AMP + Asp-tRNA(Asp) + diphosphate | cytoplasm | 6.1.1.12 | DPS1 | 3902099
Aspartyl-tRNA synthetase | ATP + L-aspartate + tRNA(Asp) + 6.05715 Aspartate--tRNA ligase, mitochondrial => AMP + Asp-tRNA(Asp) + diphosphate | mitochondrion | 6.1.1.12 | MSD1 | 2668951
cysteinyl-tRNA synthetase | ATP + L-cysteine + tRNA(Cys) + 14.1689 Cysteine--tRNA ligase => AMP + Cys-tRNA(Cys) + diphosphate | cytoplasm | 6.1.1.16 | CRS1 | 9523015
glutaminyl-tRNA synthetase | ATP + L-glutamine + tRNA(Gln) + 7.83165 Glutamine--tRNA ligase => AMP + diphosphate + Gln-tRNA(Gln) | cytoplasm | 6.1.1.18 | GLN4 | 2991203
Glutamyl-tRNA(Gln) amidotransferase subunit B, mitochondrial (Glu-AdT subunit B) (EC 6.3.5.-) (Cytochrome c oxidase assembly factor PET112) | ATP + H2O + L-glutamyl-tRNA(Gln) + L-glutamine + 2.88203 Glutamyl-tRNA(Gln) amidotransferase subunit B, mitochondrial => ADP + H+ + L-glutamate + phosphate + Gln-tRNA(Gln) | mitochondrion | 6.3.5.- | PET112 | -
glutamyl-tRNA synthetase | ATP + L-glutamate + tRNA(Glu) + 9.49714 Glutamate--tRNA ligase, mitochondrial => AMP + diphosphate + Glu-tRNA(Glu) | mitochondrion | 6.1.1.17 | MSE1 | 7607232
glutamyl-tRNA synthetase | ATP + L-glutamate + tRNA(Glu) + 8.01213 Glutamate--tRNA ligase, cytoplasmic => AMP + diphosphate + Glu-tRNA(Glu) | cytoplasm | 6.1.1.17 | GUS1 | -
histidyl-tRNA synthetase | ATP + L-histidine + tRNA(His) + 3.94776 Histidine--tRNA ligase, mitochondrial => AMP + diphosphate + His-tRNA(His) | cytoplasm | 6.1.1.21 | HTS1 | 1459448
histidyl-tRNA synthetase | ATP [mitochondrion] + L-histidine [mitochondrion] + tRNA(His) [mitochondrion] + 3.94776 Histidine--tRNA ligase, mitochondrial [cytoplasm] => AMP [mitochondrion] + diphosphate [mitochondrion] + His-tRNA(His) [mitochondrion] | several | 6.1.1.21 | HTS1 | 1459448
isoleucyl-tRNA synthetase | ATP + L-isoleucine + tRNA(Ile) + 6.96492 Isoleucine--tRNA ligase, cytoplasmic => AMP + diphosphate + Ile-tRNA(Ile) | cytoplasm | 6.1.1.5 | ILS1 | 7619074
isoleucyl-tRNA synthetase | ATP + L-isoleucine + tRNA(Ile) + 2.88003 Isoleucine--tRNA ligase, mitochondrial => AMP + diphosphate + Ile-tRNA(Ile) | mitochondrion | 6.1.1.5 | ISM1 | 7607232
leucyl-tRNA synthetase | ATP + L-leucine + tRNA(Leu) + 1.61518 Leucine--tRNA ligase, cytoplasmic => AMP + diphosphate + Leu-tRNA(Leu) | cytoplasm | 6.1.1.4 | CDC60 | 9742237
leucyl-tRNA synthetase | ATP + L-leucine + tRNA(Leu) + 3.67992 Leucine--tRNA ligase, mitochondrial => AMP + diphosphate + Leu-tRNA(Leu) | mitochondrion | 6.1.1.4 | NAM2 | 1990003
lysyl-tRNA synthetase | ATP + L-lysine + tRNA(Lys) + 3.87128 Lysine--tRNA ligase, cytoplasmic => AMP + diphosphate + Lys-tRNA(Lys) | cytoplasm | 6.1.1.6 | KRS1 | 2903861
lysyl-tRNA synthetase | ATP + L-lysine + tRNA(Lys) + 6.7965 Lysine--tRNA ligase, mitochondrial => AMP + diphosphate + Lys-tRNA(Lys) | mitochondrion | 6.1.1.6 | MSK1 | 2016746
methionyl-tRNA synthetase | ATP + L-methionine + tRNA(Met) + 5.52923 Methionine--tRNA ligase, cytoplasmic => AMP + diphosphate + Met-tRNA(Met) | cytoplasm | 6.1.1.10 | MES1 | 6304034
methionyl-tRNA synthetase | ATP + L-methionine + tRNA(Met) + 5.66074 Methionine--tRNA ligase, mitochondrial => AMP + diphosphate + Met-tRNA(Met) | mitochondrion | 6.1.1.10 | MSM1 | 2645139
methionyl-tRNA formyltransferase | 10-formyl-THF + Met-tRNA(Met) + 0.958724 Methionyl-tRNA formyltransferase, mitochondrial => fMet-tRNA(fMet) + H+ + THF | mitochondrion | 2.1.2.9 | FMT1 | -
phenylalanyl-tRNA synthetase | ATP + L-phenylalanine + tRNA(Phe) + 2.82109 Phenylalanine--tRNA ligase alpha subunit + 3.30446 Phenylalanine--tRNA ligase beta subunit => AMP + diphosphate + Phe-tRNA(Phe) | cytoplasm | 6.1.1.20 | FRS2 and FRS1 | 3049607
phenylalanyl-tRNA synthetase | ATP + L-phenylalanine + tRNA(Phe) + 4.31196 Phenylalanine--tRNA ligase, mitochondrial => AMP + diphosphate + Phe-tRNA(Phe) | mitochondrion | 6.1.1.20 | MSF1 | 3029120
prolyl-tRNA synthetase | ATP + L-proline + tRNA(Pro) + 1.41814 Putative proline--tRNA ligase YHR020W => AMP + diphosphate + Pro-tRNA(Pro) | cytoplasm | 6.1.1.15 | YHR020W | -
L-proline:tRNA(Pro) ligase (AMP-forming) | ATP + L-proline + tRNA(Pro) + 1.64067 Probable proline--tRNA ligase, mitochondrial => AMP + diphosphate + Pro-tRNA(Pro) | mitochondrion | 6.1.1.15 | AIM10 | -
seryl-tRNA synthetase | ATP + L-serine + tRNA(Ser) + 2.40266 Serine--tRNA ligase, cytoplasmic => AMP + diphosphate + Ser-tRNA(Ser) | cytoplasm | 6.1.1.11 | SES1 | 3031581
threonyl-tRNA synthetase | ATP + L-threonine + tRNA(Thr) + 2.28663 Threonine--tRNA ligase, cytoplasmic => AMP + diphosphate + Thr-tRNA(Thr) | cytoplasm | 6.1.1.3 | THS1 | 2995918
threonyl-tRNA synthetase | ATP + L-threonine + tRNA(Thr) + 1.0476 Threonine--tRNA ligase, mitochondrial => AMP + diphosphate + Thr-tRNA(Thr) | mitochondrion | 6.1.1.3 | MST1 | 2999113
tryptophanyl-tRNA synthetase | ATP + L-tryptophan + tRNA(Trp) + 7.26231 Tryptophan--tRNA ligase, cytoplasmic => AMP + diphosphate + Trp-tRNA(Trp) | cytoplasm | 6.1.1.2 | WRS1 | 9046085
tryptophanyl-tRNA synthetase | ATP + L-tryptophan + tRNA(Trp) + 5.76253 Tryptophan--tRNA ligase, mitochondrial => AMP + diphosphate + Trp-tRNA(Trp) | mitochondrion | 6.1.1.2 | MSW1 | 2999114
tyrosyl-tRNA synthetase | ATP + L-tyrosine + tRNA(Tyr) + 3.84929 Tyrosine--tRNA ligase, mitochondrial => AMP + diphosphate + Tyr-tRNA(Tyr) | mitochondrion | 6.1.1.1 | MSY1 | 3315228
valyl-tRNA synthetase | ATP + L-valine + tRNA(Val) + 4.32404 Valine--tRNA ligase, mitochondrial => AMP + diphosphate + Val-tRNA(Val) | cytoplasm | 6.1.1.9 | VAS1 | 3294828
valyl-tRNA synthetase | ATP [mitochondrion] + L-valine [mitochondrion] + tRNA(Val) [mitochondrion] + 4.32404 Valine--tRNA ligase, mitochondrial [cytoplasm] => AMP [mitochondrion] + diphosphate [mitochondrion] + Val-tRNA(Val) [mitochondrion] | several | 6.1.1.9 | VAS1 | 3294828
arginyl-tRNA synthetase (iso1) | ATP [mitochondrion] + L-arginine [mitochondrion] + tRNA(Arg) [mitochondrion] + 0.464737 Arginine--tRNA ligase, cytoplasmic [cytoplasm] => AMP [mitochondrion] + Arg-tRNA(Arg) [mitochondrion] + diphosphate [mitochondrion] | several | 6.1.1.19 | YDR341C | -
arginyl-tRNA synthetase (iso2) | ATP + L-arginine + tRNA(Arg) + 0.589583 Arginine--tRNA ligase, mitochondrial => AMP + Arg-tRNA(Arg) + diphosphate | mitochondrion | 6.1.1.19 | MSR1 | -
alanyl-tRNA synthetase | ATP + L-alanine + tRNA(Ala) + 8.31867 Alanine--tRNA ligase, mitochondrial => Ala-tRNA(Ala) + AMP + diphosphate | cytoplasm | 6.1.1.7 | ALA1 | 7761427
tyrosyl-tRNA synthetase | ATP + L-tyrosine + tRNA(Tyr) + 9.82861 Tyrosine--tRNA ligase, cytoplasmic => AMP + diphosphate + Tyr-tRNA(Tyr) | cytoplasm | 6.1.1.1 | TYS1 | 8509419
D-aminoacyl-tRNA deacylase (DTD) (EC 3.1.1.96) (D-tyrosyl-tRNA(Tyr) deacylase) (Gly-tRNA(Ala) deacylase) (EC 3.1.1.-) | H2O + Glycyl-tRNA(Ala) + 1.29084 D-aminoacyl-tRNA deacylase => H+ + L-glycine + tRNA(Ala) | cytoplasm | 3.1.1.-, 3.1.1.96 | DTD1 | -
glycyl-tRNA synthetase (iso1) | ATP + L-glycine + tRNA(Gly) + 0.566266 Glycine--tRNA ligase 1, mitochondrial => AMP + diphosphate + Gly-tRNA(Gly) | cytoplasm | 6.1.1.14 | GRS1 | 10874035
glycyl-tRNA synthetase (iso2) | ATP + L-glycine + tRNA(Gly) + 0.454539 Glycine--tRNA ligase 2 => AMP + diphosphate + Gly-tRNA(Gly) | cytoplasm | 6.1.1.14 | GRS2 | 10874035
D-aminoacyl-tRNA deacylase (DTD) (EC 3.1.1.96) (D-tyrosyl-tRNA(Tyr) deacylase) (Gly-tRNA(Ala) deacylase) (EC 3.1.1.-) (rev) | H+ + L-glycine + tRNA(Ala) + 1.29084 D-aminoacyl-tRNA deacylase => H2O + Glycyl-tRNA(Ala) | cytoplasm | 3.1.1.-, 3.1.1.96 | DTD1 | -
D-aminoacyl-tRNA deacylase (DTD) (EC 3.1.1.96) (D-tyrosyl-tRNA(Tyr) deacylase) (Gly-tRNA(Ala) deacylase) (EC 3.1.1.-) | H2O + D-tyrosyl-tRNA(Tyr) + 1.29084 D-aminoacyl-tRNA deacylase => H+ + tRNA(Tyr) + D-tyrosine | cytoplasm | 3.1.1.-, 3.1.1.96 | DTD1 | -
D-aminoacyl-tRNA deacylase (DTD) (EC 3.1.1.96) (D-tyrosyl-tRNA(Tyr) deacylase) (Gly-tRNA(Ala) deacylase) (EC 3.1.1.-) (rev) | H+ + tRNA(Tyr) + D-tyrosine + 1.29084 D-aminoacyl-tRNA deacylase => H2O + D-tyrosyl-tRNA(Tyr) | cytoplasm | 3.1.1.-, 3.1.1.96 | DTD1 | -